EMBL GEMs Mycobacterium smegmatis str MC2 155: Transport, Outer Membrane
Organism: Mycobacterium smegmatis str MC2 155
11 reactions and 1 gene.
The model file names no subsystems; reactions are grouped by the subsystem or pathway that their identifiers have in BiGG, VMH, KEGG or MetaCyc, so a group may be only a fragment of its pathway.

1. 3,4DHBZt2
   3,4-Dihydroxybenzoate [extracellular space] ⇌ 3,4-Dihydroxybenzoate [periplasm]

2. 3OXOADPt LPAREN ex RPAREN
   3-Oxoadipate [extracellular space] ⇌ 3-Oxoadipate [periplasm]

3. 4-hydroxybenzaldehyde transport via diffusion (extracellular to periplasm)
   4-Hydroxybenzaldehyde [extracellular space] ⇌ 4-Hydroxybenzaldehyde [periplasm]

4. 4-Hydroxybenzoate transport (extracellular)
   4-Hydroxybenzoate [extracellular space] ⇌ 4-Hydroxybenzoate [periplasm]

5. N-acetylneuraminate transport via diffusion (extracellular to periplasm)
   N-Acetylneuraminate [extracellular space] ⇌ N-Acetylneuraminate [periplasm]

6. Arsenate transporter (extracellular to periplasm)
   Arsenate [extracellular space] ⇌ Arsenate [periplasm]

7. Benzyl alcohol transport via diffusion (extraorganism to periplasm)
   Benzyl alcohol [periplasm] ⇌ Benzyl alcohol [extracellular space]

8. Benzoate transport via diffusion (extracellular to periplasm)
   Benzoate [extracellular space] ⇌ Benzoate [periplasm]

9. 4-hydroxyphenylacetate transport via diffusion (extracellular to periplasm)
   4-Hydroxyphenylacetate [extracellular space] ⇌ 4-Hydroxyphenylacetate [periplasm]
   Genes: YP_886974.1

10. P Xylt1
   P-methyltoluene [extracellular space] ⇌ P-methyltoluene [periplasm]

11. Vanillin transport via diffusion  extracellular to periplasm
   Vanillin [extracellular space] ⇌ Vanillin [periplasm]